Organism: Homo sapiens
Category: Metabolite Pathway / Metabolic

Summary:
A triglyceride (TG, triacylglycerol, TAG, or triacylglyceride) is an ester derived from glycerol and three fatty acids. Triglycerides are the main constituents of body fat in humans and other animals, as well as vegetable fat. They are also present in the blood to enable the bidirectional transference of adipose fat and blood glucose from the liver, and are a major component of human skin oils. (Wikipedia) De novo biosynthesis of triglycerides is also known as the phosphatidic acid pathway, and it is mainly associated with the liver and adipose tissue. All membrane-localized enzymes are coloured dark green in the image. First, dihydroxyacetone phosphate (or glycerone phosphate) from glycolysis is used by the cytosolic enzyme glycerol-3-phosphate dehydrogenase [NAD(+)] to synthesize sn-glycerol 3-phosphate. Second, the mitochondrial outer membrane enzyme glycerol-3-phosphate acyltransferase esterifies an acyl-group to the sn-1 position of sn-glycerol 3-phosphate to form 1-acyl-sn-glycerol 3-phosphate (lysophosphatidic acid or LPA). The next three steps are localized to the endoplasmic reticulum membrane. The enzyme 1-acyl-sn-glycerol-3-phosphate acyltransferase converts LPA into phosphatidic acid (1,2-diacyl-sn-glycerol 3-phosphate) by esterifying an acyl-group to the sn-2 position of the glycerol backbone. Next, magnesium-dependent phosphatidate phosphatase catalyzes the conversion of phosphatidic acid into diacylglycerol. Last, the enzyme diacylglycerol O-acyltransferase synthesizes triacylglycerol from diacylglycerol and a fatty acyl-CoA.

Steps:
1. NADH + Dihydroxyacetone phosphate + Hydrogen Ion => NAD + Glycerol 3-phosphate; catalyst: Glycerol-3-phosphate dehydrogenase [NAD(+)], cytoplasmic (GPD1)
2. Pentadecanoyl-CoA + Glycerol 3-phosphate => Coenzyme A + LPA(15:0/0:0); catalyst: Glycerol-3-phosphate acyltransferase 1, mitochondrial (GPAM)
3. Nervonoyl-CoA + LPA(15:0/0:0) => Coenzyme A + PA(15:0/24:1(15Z)); catalyst: 1-acyl-sn-glycerol-3-phosphate acyltransferase alpha (AGPAT1)
4. Water + PA(15:0/24:1(15Z)) => DG(15:0/24:1(15Z)/0:0) + Phosphate; catalyst: Phosphatidate phosphatase LPIN1 (LPIN1)
5. Clupanodonoyl-CoA + DG(15:0/24:1(15Z)/0:0) => TG(15:0/24:1(15Z)/22:5(7Z,10Z,13Z,16Z,19Z)) + Coenzyme A; catalyst: Diacylglycerol O-acyltransferase 1 (DGAT1)

Linked pathways:
Glycolysis via Dihydroxyacetone phosphate

Proteins:
Glycerol-3-phosphate acyltransferase 1, mitochondrial (GPAM, Q9HCL2); Glycerol-3-phosphate dehydrogenase [NAD(+)], cytoplasmic (GPD1, P21695); 1-acyl-sn-glycerol-3-phosphate acyltransferase alpha (AGPAT1, Q99943); Diacylglycerol O-acyltransferase 1 (DGAT1, O75907); Phosphatidate phosphatase LPIN1 (LPIN1, Q14693)

Metabolites:
Clupanodonoyl-CoA; Coenzyme A; DG(15:0/24:1(15Z)/0:0); Dihydroxyacetone phosphate; Glycerol 3-phosphate; Hydrogen Ion; LPA(15:0/0:0); NAD; NADH; Nervonoyl-CoA; PA(15:0/24:1(15Z)); Pentadecanoyl-CoA; Phosphate; TG(15:0/24:1(15Z)/22:5(7Z,10Z,13Z,16Z,19Z)); Water

References:
PMID 18238778, PMID 21873652, PMID 16214399, PMID 8944226, PMID 24549054, PMID 7772607, PMID 14702039, PMID 17974005

Pathway: De Novo Triacylglycerol Biosynthesis TG(15:0/24:1(15Z)/22:5(7Z,10Z,13Z,16Z,19Z)) (SMP0017302, PW018177)